One subsystem of Bproducta.tcds.top4.gramPosN.cim8.manual (NoraBeier/cAAMsGEMs_of_SIHUMIx), a genome-scale metabolic model of an organism or community that the file does not name: 3 reactions and 2 genes.
The model file names no subsystems; reactions are grouped by the subsystem or pathway that their identifiers have in BiGG, VMH, KEGG or MetaCyc, so a group may be only a fragment of its pathway.

- Acetyl-CoA + H2O + 2,3,4,5-Tetrahydrodipicolinate ⇌ Coenzyme A + N-Acetyl-L-2-amino-6-oxopimelate in the cytosol. L-2,3,4,5-tetrahydrodipicolinate N2-acetyltransferase (EC 2.3.1.-, 2.3.1.89), encoded by lcl_CP039126_1_prot_1366.
- L-Glutamate + N-Acetyl-L-2-amino-6-oxopimelate ⇌ 2-Oxoglutarate + N6-Acetyl-LL-2,6-diaminoheptanedioate in the cytosol. E N-acetyl-L,L-diaminopimelate aminotransferase (EC 2.6.1.-), encoded by lcl_CP039126_1_prot_QMW79851_1_4120.
- H2O + N6-Acetyl-LL-2,6-diaminoheptanedioate ⇌ LL-2,6-Diaminoheptanedioate + Acetate in the cytosol. N-acetyl-L,L-diaminopimelate deacetylase (EC 3.5.1.47), no gene assigned.

Subsystem: Lysine biosynthesis